KBase model GCF_000007085.1: Cofactor and Prosthetic Group Biosynthesis
Organism: Caldanaerobacter subterraneus subsp. tengcongensis MB4
3 reactions and 4 genes.
The model file names no subsystems; reactions are grouped by the subsystem or pathway that their identifiers have in BiGG, VMH, KEGG or MetaCyc, so a group may be only a fragment of its pathway.

1. 2C-methyl-D-erythritol 2,4 cyclodiphosphate dehydratase
   NADH + H+ + 2-C-methyl-D-erythritol2-4-cyclodiphosphate => H2O + NAD + 1-Hydroxy-2-methyl-2-butenyl 4-diphosphate  (cytosol)
   Genes: TTE_RS06690

2. thiazole phosphate synthesis
   ATP + L-Tyrosine + L-Cysteine + 1-deoxy-D-xylulose5-phosphate => H2O + CO2 + PPi + AMP + L-Alanine + 2 H+ + 4-Methyl-5--2-phosphoethyl-thiazole + 4-Hydroxy-benzylalcohol  (cytosol)
   Genes: TTE_RS11790 and TTE_RS13210 and TTE_RS11820

3. S-adenosylmethione:2-demethylmenaquinone methyltransferase
   S-Adenosyl-L-methionine + 2-Demethylmenaquinone 8 => S-Adenosyl-homocysteine + H+ + Menaquinone 8  (cytosol)